Butanoate metabolism in Streptococcus mutans SM6
Subsystem of AGORA2 Streptococcus mutans SM6, a genome-scale metabolic model of Streptococcus mutans SM6, version 2.01. It holds 5 reactions and 9 genes.

- (S)-2-Acetolactate + H+ => (R)-Acetoin + CO2 in the cytosol. acetolactate decarboxylase (EC 4.1.1.5), encoded by SMU82_RS06180 or budA [WP_002263093.1].
- (R)-Acetoin + CoA + NAD+ <=> Acetaldehyde + Acetyl-CoA + H+ + NADH in the cytosol. acetoin dehydrogenase complex (EC 2.3.1.190), encoded by SMU82_RS01615 and SMU82_RS01610 and SMU82_RS05890 and SMU82_RS02295.
- R R 2 3 Butanediol + NAD+ <=> (R)-Acetoin + H+ + NADH in the cytosol. R R butanediol dehydrogenase (EC 1.1.1.4), encoded by SMU82_RS04035.
- crotonoyl-CoA(4-) + H+ + NADH <=> Butanoyl-CoA + NAD+ in the cytosol. acyl-CoA dehydrogenase (butanoyl-CoA) (EC 1.3.8.1), encoded by SMU82_RS04605.
- H2O + NAD+ + Succinic semialdehyde <=> 2 H+ + NADH + Succinate in the cytosol. succinate-semialdehyde dehydrogenase (NAD), reversible (EC 1.2.1.16, 1.2.1.24), encoded by SMU82_RS08960.

Genes: SMU82_RS06180, budA, SMU82_RS04605, SMU82_RS01615, SMU82_RS01610, SMU82_RS05890, SMU82_RS02295, SMU82_RS04035, SMU82_RS08960